One subsystem of 1217716.3 (emmamglass/ProbioticsAndWomensHealth), a genome-scale metabolic model of Acinetobacter ursingii NIPH 706: 6 reactions and 14 genes.
The model file names no subsystems; reactions are grouped by the subsystem or pathway that their identifiers have in BiGG, VMH, KEGG or MetaCyc, so a group may be only a fragment of its pathway.
The model names genes by KEGG entries, such as mmyr:MXMO3_01509. These are probably homologs, not this organism's own genes.

reaction | equation | compartment | EC | gene rule | PMID
Phosphoadenylyl-Sulfate Reductase (Thioredoxin) | 3-phosphoadenylylsulfate + trdrd <-> Adenosine 3-5-bisphosphate + Sulfite + trdox + H+ | cytosol | 1.8.4.8 | mmyr:MXMO3_01509 or aug:URS_0426 | -
alkanesulfonate, reduced-FMN:oxygen oxidoreductase | Alkanesulfonate + FMNH2 + O2 <-> FMN + H2O + Sulfite + RCHO | cytosol | 1.14.14.5 | pam:PANA_1376 or aug:URS_0924 or gbe:GbCGDNIH1_2420 or bra:BRADO4512 or ava:Ava_2443 or toq:HCG51_03675 or ret:RHE_PB00125 or aug:URS_1164 | -
thiosulfate:cyanide sulfurtranserase | HCN + H2S2O3 <-> Thiocyanate + H+ + Sulfite | cytosol | 2.8.1.1 | aug:URS_1007 | -
3'-Phospho-5'-Adenylyl Sulfate 3'-Phosphohydrolase | H2O + 3-phosphoadenylylsulfate -> Phosphate + APS | cytosol | 3.1.3.7 | aug:URS_2881 | -
Amp,Sulfite:Acceptor Oxidoreductase (Adenosine-5'-Phosphosulfate-Forming) | APS + FADH2 -> FAD + AMP + H+ + Sulfite | cytosol | 1.8.99.2 | hals:D7D81_17750 or dgi:Desgi_1511 | -
L-Homocysteine Hydrogen-Sulfide-Lyase (Deaminating; 2-Oxobutanoate-Forming) | H2O + Homocysteine -> NH3 + H+ + 2-Oxobutyrate + H2S | cytosol | 4.4.1.2 | - | -

Genes: mmyr:MXMO3_01509, aug:URS_0426, hals:D7D81_17750, dgi:Desgi_1511, pam:PANA_1376, aug:URS_0924, gbe:GbCGDNIH1_2420, bra:BRADO4512, ava:Ava_2443, toq:HCG51_03675, ret:RHE_PB00125, aug:URS_1164, aug:URS_1007, aug:URS_2881

Subsystem: Sulfur metabolism